One subsystem of Path2Models BMID000000142746, a genome-scale metabolic model of Pseudomonas aeruginosa DK2: 16 reactions and 20 genes.
The model assigns no subsystems; reactions are grouped by the KEGG pathway of their KEGG reaction, so a group may be only a fragment of its pathway. Arrows are two-way because the pipeline did not curate directions.

1. (S)-3-Hydroxybutanoyl-CoA hydro-lyase, EC 4.2.1.-, 4.2.1.116, 4.2.1.17, 4.2.1.55
   H2O + crotonoyl-CoA(4-) <-> (S)-3-hydroxybutanoyl-CoA(4-)  (intracellular)
   Genes: PADK2_07130 or PADK2_09275 or PADK2_16560 or PADK2_16950 or PADK2_17005

2. 4-Nitrophenyl phosphate phosphohydrolase, EC 3.1.3.1, 3.1.3.2, 3.1.3.41
   H2O + 4-nitrophenyl phosphate <-> H(+) + 4-nitrophenolate + phosphate  (intracellular)
   Genes: PADK2_04775 or PADK2_07805

3. R07697, EC 1.14.-.-
   boric acid + phenol <-> phenylboronic acid + dioxygen  (intracellular)
   Genes: PADK2_07615 or PADK2_12870

4. R05265, EC 1.14.-.-
   3 H(+) + 2-hydroxy-4-nitrophenolate + dioxygen <-> nitrite + H2O + benzene-1,2,4-triol  (intracellular)
   Genes: PADK2_07615 or PADK2_12870

5. nitrobenzene 1,2-dioxygenase, EC 1.14.-.-
   H(+) + dioxygen + nitrobenzene <-> nitrite + catechol  (intracellular)
   Genes: PADK2_07615 or PADK2_12870

6. Anthranilate,NADH:oxygen oxidoreductase (1,2-hydroxylating, deaminating, decarboxylating), EC 1.14.12.1
   3 H(+) + NADH(2-) + anthranilate + dioxygen <-> CO(2) + NH4(+) + catechol + NAD(+)  (intracellular)
   Genes: PADK2_12675 or PADK2_12680 or PADK2_12685

7. Anthranilate,NADPH:oxygen oxidoreductase (1,2-hydroxylating, deaminating, decarboxylating), EC 1.14.12.1
   3 H(+) + anthranilate + dioxygen + NADPH <-> CO(2) + NH4(+) + catechol + NADP(+)  (intracellular)
   Genes: PADK2_12675 or PADK2_12680 or PADK2_12685

8. aniline dioxygenase, EC 1.14.-.-
   dioxygen + aniline <-> NH4(+) + catechol  (intracellular)
   Genes: PADK2_07615 or PADK2_12870

9. Acylamide aminohydrolase, EC 3.5.1.13, 3.5.1.4, 3.5.5.1
   H2O + benzamide <-> NH4(+) + benzoate  (intracellular)
   Genes: PADK2_07440 or PADK2_22125 or PADK2_22625

10. Benzoyl phosphate phosphohydrolase, EC 3.6.1.7
   H2O + Benzoyl phosphate <-> 2 H(+) + benzoate + phosphate  (intracellular)
   Genes: PADK2_20920

11. benzoylformate carboxy-lyase (benzaldehyde-forming), EC 4.1.1.7
   H(+) + phenylglyoxylate <-> CO(2) + benzaldehyde  (intracellular)
   Genes: PADK2_25995

12. 4-Hydroxybenzoylformate carboxy-lyase, EC 4.1.1.7
   H(+) + 4-hydroxyphenylglyoxylate <-> CO(2) + 4-hydroxybenzaldehyde  (intracellular)
   Genes: PADK2_25995

13. vanillate:oxygen oxidoreductase (demethylating), EC 1.14.13.82
   H2O + 3,4-dihydroxybenzoate + formaldehyde + NAD(+) <-> H(+) + NADH(2-) + dioxygen + vanillate  (intracellular)
   Genes: PADK2_26010 or PADK2_26015

14. R07668, EC 2.1.1.-
   H(+) + cob(I)alamin + vanillate <-> 3,4-dihydroxybenzoate + Methylcobalamin  (intracellular)
   Genes: PADK2_26010 or PADK2_26015

15. RXN-2.c, EC 2.1.1.-
   3,4-dihydroxybenzoate + 5-methyltetrahydrofolate(2-) <-> (6S)-5,6,7,8-tetrahydrofolate + vanillate  (intracellular)
   Genes: PADK2_26010 or PADK2_26015

16. 4-Hydroxybenzoate:CoA ligase (AMP-forming), EC 6.2.1.27
   diphosphate(3-) + AMP + 4-hydroxybenzoyl-CoA(4-) <-> CoA + 4-hydroxybenzoate + ATP  (intracellular)
   Genes: PADK2_20850

Genes: PADK2_07130, PADK2_09275, PADK2_16560, PADK2_16950, PADK2_17005, PADK2_04775, PADK2_07805, PADK2_07615, PADK2_12870, PADK2_26010, PADK2_26015, PADK2_12675, PADK2_12680, PADK2_12685, PADK2_20920, PADK2_07440, PADK2_22125, PADK2_22625, PADK2_25995, PADK2_20850

Subsystem: Aminobenzoate degradation